AGORA 1.03 Fusobacterium nucleatum subsp. vincentii 4_1_13: Folate metabolism
Organism: Fusobacterium nucleatum subsp. vincentii 4_1_13
28 reactions and 13 genes.

1. 4-amino-4-deoxychorismate synthase, EC 2.6.1.85
   chorismate + L-glutamine => 4-amino-4-deoxychorismate + L-glutamate(1-)  (cytosol)
   Genes: 469606.3.peg.892 and 469606.3.peg.893

2. 4-aminobenzoate synthase, EC 4.1.3.38
   4-amino-4-deoxychorismate => 4-Aminobenzoate + proton + pyruvate  (cytosol)
   Genes: 469606.3.peg.891

3. dihydropteroate synthase
   2-Amino-4-hydroxy-6-hydroxymethyl-7,8-dihydropteridine + 4-Aminobenzoate => Dihydropteroate + Water  (cytosol)
   Genes: 469606.3.peg.2058

4. dihydrofolate synthase, EC 6.3.2.12, 6.3.2.17
   ATP + Dihydropteroate + L-glutamate(1-) => ADP + 7,8-Dihydrofolate + proton + hydrogenphosphate  (cytosol)
   Genes: 469606.3.peg.1420

5. dihydrofolate reductase
   7,8-Dihydrofolate + Nicotinamide adenine dinucleotide phosphate <=> Folate + Nicotinamide adenine dinucleotide phosphate - reduced  (cytosol)
   Genes: 469606.3.peg.1703

6. Dihydrofolate Reductase, EC 1.5.1.3
   7,8-Dihydrofolate + proton + Nicotinamide adenine dinucleotide phosphate - reduced <=> Nicotinamide adenine dinucleotide phosphate + 5,6,7,8-Tetrahydrofolate  (cytosol)
   Genes: 469606.3.peg.1703

7. Folylpolyglutamate Synthetase
   ATP + 4 L-glutamate(1-) + 5,6,7,8-Tetrahydrofolate => pentaglutamyl folate (THF) + ADP + 3 Water + proton + hydrogenphosphate  (cytosol)
   Genes: 469606.3.peg.1420

8. TetrahydrofolateL-glutamate gamma-ligase (ADP-forming), EC 6.3.2.17
   ATP + L-glutamate(1-) + 5,6,7,8-Tetrahydrofolate => ADP + proton + hydrogenphosphate + Tetrahydrofolyl-[Glu](2)  (cytosol)
   Genes: 469606.3.peg.1420

9. Formate-Tetrahydrofolate Ligase
   ATP + Formate + 5,6,7,8-Tetrahydrofolate => 10-Formyltetrahydrofolate + ADP + hydrogenphosphate  (cytosol)
   Genes: 469606.3.peg.2046

10. Folylpolyglutamate Synthetase (10Fthf)
   10-Formyltetrahydrofolate + ATP + 4 L-glutamate(1-) => 10-formyltetrahydrofolate-[Glu](5) + ADP + 3 Water + proton + hydrogenphosphate  (cytosol)
   Genes: 469606.3.peg.1420

11. Methenyltetrahydrofolate Cyclohydrolase, EC 1.5.1.15, 3.5.4.9
   Water + 5,10-Methenyltetrahydrofolate <=> 10-Formyltetrahydrofolate + proton  (cytosol)
   Genes: 469606.3.peg.2046 or 469606.3.peg.668

12. Glutamate formiminotransferase (EC 2.1.2.5) @ Glutamate formyltransferase
   5-Formiminotetrahydrofolate + L-glutamate(1-) <=> N-Formimidoyl-L-glutamate + proton + 5,6,7,8-Tetrahydrofolate  (cytosol)
   Genes: 469606.3.peg.1100

13. dihydropteroate synthase, EC 2.5.1.15
   4-Aminobenzoate + 6-hydroxymethyl-dihydropterin pyrophosphate => Dihydropteroate + Diphosphate  (cytosol)
   Genes: 469606.3.peg.2058

14. dihydropteroate synthase, EC 2.5.1.15
   2-Amino-4-hydroxy-6-hydroxymethyl-7,8-dihydropteridine diphosphate + 4-Aminobenzoate => Dihydropteroate + Diphosphate  (cytosol)
   Genes: 469606.3.peg.2058

15. alkaline phosphatase (Dihydroneopterin), EC 3.1.3.1
   7,8-dihydroneopterin 3-triphosphate(4-) + 3 Water => Dihydroneopterin + 2 proton + 3 hydrogenphosphate  (cytosol)

16. dihydroneopterin aldolase
   Dihydroneopterin => 2-Amino-4-hydroxy-6-hydroxymethyl-7,8-dihydropteridine + glycolaldehyde  (cytosol)
   Genes: 469606.3.peg.2057

17. 2-amino-4-hydroxy-6-hydroxymethyldihydropteridine diphosphokinase
   2-Amino-4-hydroxy-6-hydroxymethyl-7,8-dihydropteridine + ATP => 2-Amino-4-hydroxy-6-hydroxymethyl-7,8-dihydropteridine diphosphate + AMP + proton  (cytosol)
   Genes: 469606.3.peg.2057

18. dihydroneopterin aldolase
   Dihydroneopterin => 6-hydroxymethyl dihydropterin + glycolaldehyde  (cytosol)
   Genes: 469606.3.peg.2057

19. 6-hydroxymethyl-dihydropterin pyrophosphokinase, EC 2.7.6.3
   6-hydroxymethyl dihydropterin + ATP => 6-hydroxymethyl-dihydropterin pyrophosphate + AMP + proton  (cytosol)
   Genes: 469606.3.peg.2057

20. Meso-diaminopimelate D-dehydrogenase
   meso-2,6-Diaminoheptanedioate + Water + Nicotinamide adenine dinucleotide phosphate <=> proton + L-2-Amino-6-oxopimelate + Nicotinamide adenine dinucleotide phosphate - reduced + Ammonium  (cytosol)

21. Formiminotetrahydrofolate Cyclodeaminase (Ec 4.3.1.4)
   5-Formiminotetrahydrofolate + 2 proton <=> 5,10-Methenyltetrahydrofolate + Ammonium  (cytosol)
   Genes: 469606.3.peg.1098

22. Methylenetetrahydrofolate Dehydrogenase (NADP), EC 1.5.1.5
   5,10-Methylenetetrahydrofolate + Nicotinamide adenine dinucleotide phosphate <=> 5,10-Methenyltetrahydrofolate + Nicotinamide adenine dinucleotide phosphate - reduced  (cytosol)
   Genes: 469606.3.peg.668

23. Methylenetetrahydrofolate Dehydrogenase (NAD), EC 1.5.1.15
   5,10-Methylenetetrahydrofolate + Nicotinamide adenine dinucleotide <=> 5,10-Methenyltetrahydrofolate + Nicotinamide adenine dinucleotide - reduced  (cytosol)

24. 5-Formethyltetrahydrofolate Cyclo-Ligase, EC 6.3.3.2
   5-formyltetrahydrofolate(2-) + ATP => ADP + 5,10-Methenyltetrahydrofolate + hydrogenphosphate  (cytosol)
   Genes: 469606.3.peg.1314

25. GTP 7, 8-8, 9-Dihydrolase, EC 3.5.4.16
   GTP + Water => Formamidopyrimidine nucleoside triphosphate  (cytosol)
   Genes: 469606.3.peg.2056

26. Formamidopyrimidine Nucleoside Triphosphate 7, 8-8, 9-Dihydrolase, EC 3.5.4.16
   Formamidopyrimidine nucleoside triphosphate + Water => 2,5-Diaminopyrimidine nucleoside triphosphate + Formate + proton  (cytosol)
   Genes: 469606.3.peg.2056

27. GTP 7, 8-8, 9-Dihydrolase, EC 3.5.4.16
   2,5-Diaminopyrimidine nucleoside triphosphate => 2,5-Diamino-6-(5-triphosphoryl-3,4-trihydroxy-2-oxopentyl)- amino-4-oxopyrimidine  (cytosol)
   Genes: 469606.3.peg.2056

28. 2-Amino-4-Hydroxy-6- (Erythro-1, 2, 3-Trihydroxypropyl) Dihydropteridine Triphosphate 7, 8-8, 9-Dihydrolase, EC 3.5.4.16
   7,8-dihydroneopterin 3-triphosphate(4-) + Water => 2,5-Diamino-6-(5-triphosphoryl-3,4-trihydroxy-2-oxopentyl)- amino-4-oxopyrimidine  (cytosol)
   Genes: 469606.3.peg.2056